One subsystem of Bifidobacterium_animalis_subsp__lactis_DSM_10140_SEED_model (Waschina/gapseqEval), a genome-scale metabolic model of Bifidobacterium animalis: 7 reactions and 3 genes.
The model file names no subsystems; reactions are grouped by the subsystem or pathway that their identifiers have in BiGG, VMH, KEGG or MetaCyc, so a group may be only a fragment of its pathway.

reaction | equation | compartment | EC | gene rule | PMID
rxn04723 | H2O + NAD + 3-Methylsalicylaldehyde <=> NADH + 2 H+ + 3-Methylsalicylate | cytosol_0 | 1.2.1.- | fig|555970.3.peg.217 | -
2 naphthylmethanol NAD plus oxidoreductase | NAD + (2-Naphthyl)methanol <=> NADH + H+ + 2-Naphthaldehyde | cytosol_0 | 1.1.1.1 | fig|555970.3.peg.384 or fig|555970.3.peg.121 | -
rxn04737 | H2O + NAD + 2-Naphthaldehyde <=> NADH + 2 H+ + 2-Naphthoic acid | cytosol_0 | 1.2.1.- | fig|555970.3.peg.217 | -
salicylaldehyde:NAD+ oxidoreductase | H2O + NAD + Salicylaldehyde <=> NADH + 2 H+ + SALC | cytosol_0 | 1.2.1.-, 1.2.1.65 | fig|555970.3.peg.217 | -
1 hydroxymethylnaphthalene NAD plus oxidoreductase | NAD + 1-Naphthalenemethanol <=> NADH + H+ + 1-Naphthaldehyde | cytosol_0 | 1.1.1.1 | fig|555970.3.peg.384 or fig|555970.3.peg.121 | -
rxn04727 | H2O + NAD + 1-Naphthaldehyde <=> NADH + 2 H+ + 1-Naphthoic acid | cytosol_0 | 1.2.1.- | fig|555970.3.peg.217 | -
rxn04744 | H2O + NAD + 4-Hydroxymethylsalicylaldehyde <=> NADH + 2 H+ + 4-Hydroxymethylsalicylate | cytosol_0 | 1.2.1.- | fig|555970.3.peg.217 | -

Genes: fig|555970.3.peg.217, fig|555970.3.peg.384, fig|555970.3.peg.121

Subsystem: Naphthalene degradation